A KEGG organism pathway
Organism: Flavobacterium crocinum (Prokaryotes > Bacteria > Bacteroidota > Flavobacterium)
The steps and any description are KEGG's general ones. This genome's genes are matched to them by orthology.

Reaction sequence 1:
1) L-Glutamate => L-Glutamyl-tRNA(Glu). tRNA(Glu) + L-Glutamate + ATP <=> L-Glutamyl-tRNA(Glu) + Diphosphate + AMP (R05578, EC 6.1.1.17). Catalysed by glutamyl-tRNA synthetase: HYN56_05070.
2) L-Glutamyl-tRNA(Glu) => (S)-4-Amino-5-oxopentanoate. L-Glutamyl-tRNA(Glu) + NADPH + H+ <=> (S)-4-Amino-5-oxopentanoate + tRNA(Glu) + NADP+ (R04109, EC 1.2.1.70). Catalysed by glutamyl-tRNA reductase: hemA (HYN56_04725), hemA (HYN56_17145).
3) (S)-4-Amino-5-oxopentanoate => 5-Aminolevulinate. 5-Aminolevulinate <=> (S)-4-Amino-5-oxopentanoate (R02272, EC 5.4.3.8). Catalysed by glutamate-1-semialdehyde 2,1-aminomutase: hemL (HYN56_10345).
4) 5-Aminolevulinate => Porphobilinogen. 2 5-Aminolevulinate <=> Porphobilinogen + 2 H2O (R00036, EC 4.2.1.24). Catalysed by porphobilinogen synthase: HYN56_04795.
5) Porphobilinogen => Hydroxymethylbilane. 4 Porphobilinogen + H2O <=> Hydroxymethylbilane + 4 Ammonia (R00084, EC 2.5.1.61). Catalysed by hydroxymethylbilane synthase: HYN56_04730.
6) Hydroxymethylbilane => Uroporphyrinogen III. Hydroxymethylbilane <=> Uroporphyrinogen III + H2O (R03165, EC 4.2.1.75). Catalysed by uroporphyrinogen-III synthase: HYN56_02870, HYN56_04740.
7) Uroporphyrinogen III => Coproporphyrinogen III. Uroporphyrinogen III <=> Coproporphyrinogen III + 4 CO2 (R03197, EC 4.1.1.37). Catalysed by uroporphyrinogen decarboxylase: hemE (HYN56_04745).
8) Coproporphyrinogen III => Protoporphyrinogen IX. Coproporphyrinogen III + Oxygen <=> Protoporphyrinogen IX + 2 CO2 + 2 H2O (R03220, EC 1.3.3.3). Catalysed by coproporphyrinogen III oxidase: HYN56_04770. Alternatively: Coproporphyrinogen III + 2 S-Adenosyl-L-methionine <=> Protoporphyrinogen IX + 2 CO2 + 2 L-Methionine + 2 5'-Deoxyadenosine (R06895, EC 1.3.98.3). Catalysed by oxygen-independent coproporphyrinogen III oxidase: hemN (HYN56_13885).
9) Protoporphyrinogen IX => Protoporphyrin. Protoporphyrinogen IX + 3 Acceptor <=> Protoporphyrin + 3 Reduced acceptor (R12605, EC 1.3.99.-). Catalysed by protoporphyrinogen IX oxidase: HYN56_04705.
10) Protoporphyrin => Heme. Protoporphyrin + Fe2+ <=> Heme + 2 H+ (R00310, EC 4.98.1.1). Catalysed by protoporphyrin/coproporphyrin ferrochelatase: HYN56_04715, HYN56_17100.

Reaction sequence 2:
1) UMP <=> UDP. ATP + UMP <=> ADP + UDP (R00158, EC 2.7.4.22). Catalysed by uridylate kinase: HYN56_02960.
2) UDP <=> UTP. ATP + UDP <=> ADP + UTP (R00156, EC 2.7.4.6). Catalysed by nucleoside-diphosphate kinase: HYN56_24525.
3) UTP => CTP. ATP + UTP + Ammonia <=> ADP + Orthophosphate + CTP (R00571, EC 6.3.4.2). Catalysed by CTP synthase: HYN56_13030. Alternatively: ATP + UTP + L-Glutamine + H2O <=> ADP + Orthophosphate + CTP + L-Glutamate (R00573, EC 6.3.4.2). Catalysed by CTP synthase: HYN56_13030.
4) CTP <=> CDP. ATP + CDP <=> ADP + CTP (R00570, EC 2.7.4.6). Catalysed by nucleoside-diphosphate kinase: HYN56_24525.

Reaction sequence 3:
1) L-Aspartate => Iminoaspartate. L-Aspartate + Oxygen <=> Iminoaspartate + Hydrogen peroxide (R00481, EC 1.4.3.16). Catalysed by L-aspartate oxidase: nadB (HYN56_18930).
2) Iminoaspartate => Quinolinate. Quinolinate + 2 H2O + Orthophosphate <=> Iminoaspartate + Glycerone phosphate (R04292, EC 2.5.1.72). Catalysed by quinolinate synthase: HYN56_18925.
3) Quinolinate => Nicotinate D-ribonucleotide. Nicotinate D-ribonucleotide + Diphosphate + CO2 <=> Quinolinate + 5-Phospho-alpha-D-ribose 1-diphosphate (R03348, EC 2.4.2.19). Catalysed by nicotinate-nucleotide pyrophosphorylase (carboxylating): nadC (HYN56_14600).
4) Nicotinate D-ribonucleotide => Deamino-NAD+. ATP + Nicotinate D-ribonucleotide <=> Diphosphate + Deamino-NAD+ (R03005, EC 2.7.7.18). Catalysed by nicotinate-nucleotide adenylyltransferase: HYN56_03705.
5) Deamino-NAD+ => NAD+. ATP + Deamino-NAD+ + Ammonia <=> AMP + Diphosphate + NAD+ (R00189, EC 6.3.1.5). Catalysed by NAD+ synthase: nadE (HYN56_09400).

Reaction sequence 4:
1) L-Valine <=> 3-Methyl-2-oxobutanoic acid. L-Valine + 2-Oxoglutarate <=> 3-Methyl-2-oxobutanoic acid + L-Glutamate (R01214, EC 2.6.1.42). Catalysed by branched-chain amino acid aminotransferase: HYN56_00740, HYN56_23410.
2) 3-Methyl-2-oxobutanoic acid => 2-Dehydropantoate. 5,10-Methylenetetrahydrofolate + 3-Methyl-2-oxobutanoic acid + H2O <=> Tetrahydrofolate + 2-Dehydropantoate (R01226, EC 2.1.2.11). Catalysed by 3-methyl-2-oxobutanoate hydroxymethyltransferase: panB (HYN56_23050).
3) 2-Dehydropantoate => (R)-Pantoate. (R)-Pantoate + NADP+ <=> 2-Dehydropantoate + NADPH + H+ (R02472, EC 1.1.1.169). Catalysed by 2-dehydropantoate 2-reductase: HYN56_21775.
4) New starting compound: L-Aspartate => beta-Alanine. L-Aspartate <=> beta-Alanine + CO2 (R00489, EC 4.1.1.11). Catalysed by aspartate 1-decarboxylase: HYN56_04100.
5) (R)-Pantoate + beta-Alanine => Pantothenate. ATP + (R)-Pantoate + beta-Alanine <=> AMP + Diphosphate + Pantothenate (R02473, EC 6.3.2.1). Catalysed by pantoate--beta-alanine ligase: HYN56_04095.

Reaction sequence 5:
1) Pantothenate => D-4'-Phosphopantothenate. ATP + Pantothenate <=> ADP + D-4'-Phosphopantothenate (R03018, EC 2.7.1.33). Catalysed by type III pantothenate kinase: HYN56_07320.
2) D-4'-Phosphopantothenate => (R)-4'-Phosphopantothenoyl-L-cysteine. CTP + D-4'-Phosphopantothenate + L-Cysteine <=> CMP + Diphosphate + (R)-4'-Phosphopantothenoyl-L-cysteine (R04231, EC 6.3.2.5). Catalysed by phosphopantothenoylcysteine decarboxylase / phosphopantothenate---cysteine ligase: coaBC (HYN56_14720).
3) (R)-4'-Phosphopantothenoyl-L-cysteine => Pantetheine 4'-phosphate. (R)-4'-Phosphopantothenoyl-L-cysteine <=> Pantetheine 4'-phosphate + CO2 (R03269, EC 4.1.1.36). Catalysed by phosphopantothenoylcysteine decarboxylase / phosphopantothenate---cysteine ligase: coaBC.
4) Pantetheine 4'-phosphate => Dephospho-CoA. ATP + Pantetheine 4'-phosphate <=> Diphosphate + Dephospho-CoA (R03035, EC 2.7.7.3). Catalysed by pantetheine-phosphate adenylyltransferase: HYN56_14285.
5) Dephospho-CoA => CoA. ATP + Dephospho-CoA <=> ADP + CoA (R00130, EC 2.7.1.24). Catalysed by dephospho-CoA kinase: HYN56_14750.

Reaction sequence 6:
1) IMP => N6-(1,2-Dicarboxyethyl)-AMP. GTP + IMP + L-Aspartate <=> GDP + Orthophosphate + N6-(1,2-Dicarboxyethyl)-AMP (R01135, EC 6.3.4.4). Catalysed by adenylosuccinate synthase: HYN56_03760, HYN56_12290.
2) N6-(1,2-Dicarboxyethyl)-AMP => AMP. N6-(1,2-Dicarboxyethyl)-AMP <=> Fumarate + AMP (R01083, EC 4.3.2.2). Catalysed by adenylosuccinate lyase: HYN56_24745.
3) AMP => ADP. ATP + AMP <=> 2 ADP (R00127, EC 2.7.4.3). Catalysed by adenylate kinase: HYN56_02175.
4) ADP => ATP. ATP + NDP <=> ADP + Nucleoside triphosphate (R00331, EC 2.7.4.6). Catalysed by nucleoside-diphosphate kinase: HYN56_24525.

Reaction sequence 7:
1) Octanoyl-[acp] => [Lipoyl-carrier protein E2]-N6-octanoyl-L-lysine. Octanoyl-[acp] + Lipoyl-carrier protein E2 <=> [Lipoyl-carrier protein E2]-N6-octanoyl-L-lysine + Acyl-carrier protein (R12427, EC 2.3.1.181). Catalysed by lipoyl(octanoyl) transferase: HYN56_10385.
2) [Lipoyl-carrier protein E2]-N6-octanoyl-L-lysine => Enzyme N6-(dihydrolipoyl)lysine. [Lipoyl-carrier protein E2]-N6-octanoyl-L-lysine + [Fe-S] cluster scaffold protein carrying a [4Fe-4S]2+ cluster + 2 S-Adenosyl-L-methionine + 2 Reduced [2Fe-2S] ferredoxin + 8 H+ <=> Enzyme N6-(dihydrolipoyl)lysine + [Fe-S] cluster scaffold protein + 2 Hydrogen sulfide + 4 Fe2+ + 2 L-Methionine + 2 5'-Deoxyadenosine + 2 Oxidized [2Fe-2S] ferredoxin (R12423, EC 2.8.1.8). Catalysed by lipoyl synthase: lipA (HYN56_01150).
3) From the substrate of step 1: Octanoyl-[acp] => [Glycine cleavage system H]-N6-octanoyl-L-lysine. Octanoyl-[acp] + Glycine cleavage system H <=> [Glycine cleavage system H]-N6-octanoyl-L-lysine + Acyl-carrier protein (R12428, EC 2.3.1.181). Catalysed by lipoyl(octanoyl) transferase: HYN56_10385.
4) [Glycine cleavage system H]-N6-octanoyl-L-lysine => Dihydrolipoylprotein. [Glycine cleavage system H]-N6-octanoyl-L-lysine + [Fe-S] cluster scaffold protein carrying a [4Fe-4S]2+ cluster + 2 S-Adenosyl-L-methionine + 2 Reduced [2Fe-2S] ferredoxin + 8 H+ <=> Dihydrolipoylprotein + [Fe-S] cluster scaffold protein + 2 Hydrogen sulfide + 4 Fe2+ + 2 L-Methionine + 2 5'-Deoxyadenosine + 2 Oxidized [2Fe-2S] ferredoxin (R12424, EC 2.8.1.8). Catalysed by lipoyl synthase: lipA.

Reaction sequence 8 (genes listed for only part of it):
1) GTP => 2,5-Diamino-6-(5-phospho-D-ribosylamino)pyrimidin-4(3H)-one. GTP + 4 H2O <=> Formate + 2,5-Diamino-6-(5-phospho-D-ribosylamino)pyrimidin-4(3H)-one + 2 Orthophosphate (R00425, EC 3.5.4.25). Catalysed by 3,4-dihydroxy 2-butanone 4-phosphate synthase / GTP cyclohydrolase II: ribB (HYN56_10945), ribB (HYN56_11635).
2) 2,5-Diamino-6-(5-phospho-D-ribosylamino)pyrimidin-4(3H)-one => 5-Amino-6-(5'-phosphoribosylamino)uracil. 2,5-Diamino-6-(5-phospho-D-ribosylamino)pyrimidin-4(3H)-one + H2O <=> 5-Amino-6-(5'-phosphoribosylamino)uracil + Ammonia (R03459, EC 3.5.4.26). Catalysed by diaminohydroxyphosphoribosylaminopyrimidine deaminase / 5-amino-6-(5-phosphoribosylamino)uracil reductase: ribD (HYN56_24945).
3) 5-Amino-6-(5'-phosphoribosylamino)uracil => 5-Amino-6-(5'-phospho-D-ribitylamino)uracil. 5-Amino-6-(5'-phospho-D-ribitylamino)uracil + NADP+ <=> 5-Amino-6-(5'-phosphoribosylamino)uracil + NADPH + H+ (R03458, EC 1.1.1.193). Catalysed by diaminohydroxyphosphoribosylaminopyrimidine deaminase / 5-amino-6-(5-phosphoribosylamino)uracil reductase: ribD.
4) 5-Amino-6-(5'-phospho-D-ribitylamino)uracil => 5-Amino-6-(1-D-ribitylamino)uracil. Reaction R07280. No gene is listed for this step.
5) New starting compound: D-Ribulose 5-phosphate => L-3,4-Dihydroxybutan-2-one 4-phosphate. D-Ribulose 5-phosphate <=> L-3,4-Dihydroxybutan-2-one 4-phosphate + Formate (R07281, EC 4.1.99.12). Catalysed by 3,4-dihydroxy 2-butanone 4-phosphate synthase / GTP cyclohydrolase II: ribB.
6) 5-Amino-6-(1-D-ribitylamino)uracil + L-3,4-Dihydroxybutan-2-one 4-phosphate => 6,7-Dimethyl-8-(D-ribityl)lumazine. 5-Amino-6-(1-D-ribitylamino)uracil + L-3,4-Dihydroxybutan-2-one 4-phosphate <=> 6,7-Dimethyl-8-(D-ribityl)lumazine + 2 H2O + Orthophosphate (R04457, EC 2.5.1.78). Catalysed by 6,7-dimethyl-8-ribityllumazine synthase: HYN56_01080.
7) 6,7-Dimethyl-8-(D-ribityl)lumazine => Riboflavin. 2 6,7-Dimethyl-8-(D-ribityl)lumazine <=> Riboflavin + 5-Amino-6-(1-D-ribitylamino)uracil (R00066, EC 2.5.1.9). Catalysed by riboflavin synthase: HYN56_03230.
8) Riboflavin => FMN. ATP + Riboflavin <=> ADP + FMN (R00549, EC 2.7.1.26). Catalysed by riboflavin kinase / FMN adenylyltransferase: HYN56_03975.
9) FMN => FAD. ATP + FMN <=> Diphosphate + FAD (R00161, EC 2.7.7.2). Catalysed by riboflavin kinase / FMN adenylyltransferase: HYN56_03975.

Reaction sequence 9 (genes listed for only part of it):
1) GTP => Formamidopyrimidine nucleoside triphosphate. GTP + H2O <=> Formamidopyrimidine nucleoside triphosphate (R00428, EC 3.5.4.16). Catalysed by GTP cyclohydrolase IA: HYN56_12480.
2) Formamidopyrimidine nucleoside triphosphate => 2,5-Diaminopyrimidine nucleoside triphosphate. Formamidopyrimidine nucleoside triphosphate + H2O <=> 2,5-Diaminopyrimidine nucleoside triphosphate + Formate (R05046, EC 3.5.4.16). Catalysed by GTP cyclohydrolase IA: HYN56_12480.
3) 2,5-Diaminopyrimidine nucleoside triphosphate <=> 2,5-Diamino-6-(5'-triphosphoryl-3',4'-trihydroxy-2'-oxopentyl)-amino-4-oxopyrimidine (R05048, EC 3.5.4.16). Catalysed by GTP cyclohydrolase IA: HYN56_12480.
4) 2,5-Diamino-6-(5'-triphosphoryl-3',4'-trihydroxy-2'-oxopentyl)-amino-4-oxopyrimidine => 7,8-Dihydroneopterin 3'-triphosphate. 7,8-Dihydroneopterin 3'-triphosphate + H2O <=> 2,5-Diamino-6-(5'-triphosphoryl-3',4'-trihydroxy-2'-oxopentyl)-amino-4-oxopyrimidine (R04639, EC 3.5.4.16). Catalysed by GTP cyclohydrolase IA: HYN56_12480.
5) 7,8-Dihydroneopterin 3'-triphosphate => Dihydroneopterin phosphate. Reaction R04638. No gene is listed for this step.
6) Dihydroneopterin phosphate => 7,8-Dihydroneopterin. Reaction R04621. No gene is listed for this step.
* Alternative to steps 5-6: 7,8-Dihydroneopterin 3'-triphosphate => 7,8-Dihydroneopterin. 7,8-Dihydroneopterin 3'-triphosphate + 3 H2O <=> 7,8-Dihydroneopterin + 3 Orthophosphate (R04620, EC 3.1.3.1). Catalysed by alkaline phosphatase: HYN56_21610.
7) 7,8-Dihydroneopterin => 6-(Hydroxymethyl)-7,8-dihydropterin. 7,8-Dihydroneopterin <=> Glycolaldehyde + 6-(Hydroxymethyl)-7,8-dihydropterin (R03504, EC 4.1.2.25). Catalysed by 7,8-dihydroneopterin aldolase/epimerase/oxygenase: folB (HYN56_05115).
8) 6-(Hydroxymethyl)-7,8-dihydropterin => 6-Hydroxymethyl-7,8-dihydropterin diphosphate. Reaction R03503. No gene is listed for this step.
9) From the product of step 7: 6-(Hydroxymethyl)-7,8-dihydropterin => Dihydropteroate. 6-(Hydroxymethyl)-7,8-dihydropterin + 4-Aminobenzoate <=> Dihydropteroate + H2O (R03066, EC 2.5.1.15). Catalysed by dihydropteroate synthase: folP (HYN56_14545).
10) From the product of step 8: 6-Hydroxymethyl-7,8-dihydropterin diphosphate => Dihydropteroate. 6-Hydroxymethyl-7,8-dihydropterin diphosphate + 4-Aminobenzoate <=> Diphosphate + Dihydropteroate (R03067, EC 2.5.1.15). Catalysed by dihydropteroate synthase: folP.
11) Dihydropteroate => Dihydrofolate. ATP + Dihydropteroate + L-Glutamate <=> ADP + Orthophosphate + Dihydrofolate (R02237, EC 6.3.2.12, 6.3.2.17). Catalysed by dihydrofolate synthase / folylpolyglutamate synthase: HYN56_02360.
12) Dihydrofolate <=> Tetrahydrofolate. Tetrahydrofolate + NAD+ <=> Dihydrofolate + NADH + H+ (R00936, EC 1.5.1.3). Catalysed by dihydrofolate reductase: HYN56_07615. Alternatively: Tetrahydrofolate + NADP+ <=> Dihydrofolate + NADPH + H+ (R00939, EC 1.5.1.3). Catalysed by dihydrofolate reductase: HYN56_07615.

Reaction sequence 10 (genes listed for only part of it):
1) Chorismate <=> Isochorismate. Reaction R01717. No gene is listed for this step.
2) Isochorismate => 2-Succinyl-5-enolpyruvyl-6-hydroxy-3-cyclohexene-1-carboxylate. Isochorismate + 2-Oxoglutarate <=> 2-Succinyl-5-enolpyruvyl-6-hydroxy-3-cyclohexene-1-carboxylate + CO2 (R08165, EC 2.2.1.9). Catalysed by 2-succinyl-5-enolpyruvyl-6-hydroxy-3-cyclohexene-1-carboxylate synthase: HYN56_17890.
3) 2-Succinyl-5-enolpyruvyl-6-hydroxy-3-cyclohexene-1-carboxylate => (1R,6R)-6-Hydroxy-2-succinylcyclohexa-2,4-diene-1-carboxylate. Reaction R08166. No gene is listed for this step.
4) (1R,6R)-6-Hydroxy-2-succinylcyclohexa-2,4-diene-1-carboxylate => 2-Succinylbenzoate. 2-Succinylbenzoate + H2O <=> (1R,6R)-6-Hydroxy-2-succinylcyclohexa-2,4-diene-1-carboxylate (R04031, EC 4.2.1.113). Catalysed by o-succinylbenzoate synthase: HYN56_17920.
5) 2-Succinylbenzoate => 2-Succinylbenzoyl-CoA. ATP + 2-Succinylbenzoate + CoA <=> AMP + Diphosphate + 2-Succinylbenzoyl-CoA (R04030, EC 6.2.1.26). Catalysed by o-succinylbenzoate---CoA ligase: HYN56_23465.
6) 2-Succinylbenzoyl-CoA => 1,4-Dihydroxy-2-naphthoyl-CoA. 2-Succinylbenzoyl-CoA <=> 1,4-Dihydroxy-2-naphthoyl-CoA + H2O (R07263, EC 4.1.3.36). Catalysed by naphthoate synthase: HYN56_17900.
7) 1,4-Dihydroxy-2-naphthoyl-CoA => 1,4-Dihydroxy-2-naphthoate. 1,4-Dihydroxy-2-naphthoyl-CoA + H2O <=> 1,4-Dihydroxy-2-naphthoate + CoA (R07262, EC 3.1.2.28). Catalysed by 1,4-dihydroxy-2-naphthoyl-CoA hydrolase: HYN56_23095.
8) 1,4-Dihydroxy-2-naphthoate + all-trans-Polyprenyl diphosphate => Demethylmenaquinol. all-trans-Polyprenyl diphosphate + 1,4-Dihydroxy-2-naphthoate <=> Demethylmenaquinol + Diphosphate + CO2 (R10757, EC 2.5.1.74). Catalysed by 1,4-dihydroxy-2-naphthoate polyprenyltransferase: menA (HYN56_17905).
9) Demethylmenaquinol => Menaquinol. Demethylmenaquinol + S-Adenosyl-L-methionine <=> Menaquinol + S-Adenosyl-L-homocysteine (R09736, EC 2.1.1.163). Catalysed by demethylmenaquinone methyltransferase / 2-methoxy-6-polyprenyl-1,4-benzoquinol methylase: HYN56_07610.

Reaction sequence 11 (genes listed for only part of it):
1) Cob(II)yrinate a,c diamide => Adenosyl cobyrinate a,c diamide. 2 ATP + 2 Cob(II)yrinate a,c diamide + [Reduced NADPH---hemoprotein reductase] <=> 2 Triphosphate + 2 Adenosyl cobyrinate a,c diamide + [Oxidized NADPH---hemoprotein reductase] (R12184, EC 2.5.1.17). Catalysed by cob(I)alamin adenosyltransferase: HYN56_24720.
2) Adenosyl cobyrinate a,c diamide => Adenosyl cobyrinate hexaamide. Reaction R05225. No gene is listed for this step.
3) Adenosyl cobyrinate hexaamide => Adenosyl cobinamide. Reaction R07302. No gene is listed for this step.
4) Adenosyl cobinamide => Adenosyl cobinamide phosphate. Adenosyl cobinamide + ATP <=> Adenosyl cobinamide phosphate + ADP (R05221, EC 2.7.1.156). Catalysed by adenosylcobinamide kinase / adenosylcobinamide-phosphate guanylyltransferase: HYN56_00460. Alternatively: Adenosyl cobinamide + GTP <=> Adenosyl cobinamide phosphate + GDP (R06558, EC 2.7.1.156). Catalysed by adenosylcobinamide kinase / adenosylcobinamide-phosphate guanylyltransferase: HYN56_00460.
5) Adenosyl cobinamide phosphate => Adenosine-GDP-cobinamide. Adenosyl cobinamide phosphate + GTP <=> Adenosine-GDP-cobinamide + Diphosphate (R05222, EC 2.7.7.62). Catalysed by adenosylcobinamide kinase / adenosylcobinamide-phosphate guanylyltransferase: HYN56_00460.
6) New starting compound: Dimethylbenzimidazole => N1-(5-Phospho-alpha-D-ribosyl)-5,6-dimethylbenzimidazole. Nicotinate D-ribonucleotide + Dimethylbenzimidazole <=> Nicotinate + N1-(5-Phospho-alpha-D-ribosyl)-5,6-dimethylbenzimidazole + H+ (R04148, EC 2.4.2.21). Catalysed by nicotinate-nucleotide--dimethylbenzimidazole phosphoribosyltransferase: HYN56_00465.
7) N1-(5-Phospho-alpha-D-ribosyl)-5,6-dimethylbenzimidazole => alpha-Ribazole. N1-(5-Phospho-alpha-D-ribosyl)-5,6-dimethylbenzimidazole + H2O <=> alpha-Ribazole + Orthophosphate (R04594, EC 3.1.3.73). Catalysed by alpha-ribazole phosphatase: cobC (HYN56_00480).
8) Adenosine-GDP-cobinamide + alpha-Ribazole => Cobamide coenzyme. Cobamide coenzyme + GMP <=> Adenosine-GDP-cobinamide + alpha-Ribazole (R05223, EC 2.7.8.26). Catalysed by adenosylcobinamide-GDP ribazoletransferase: HYN56_00475.

Reaction sequence 12 (genes listed for only part of it):
1) L-Glutamyl-tRNA(Glu) => (S)-4-Amino-5-oxopentanoate. Reaction R04109 (hemA), as in step 2 of reaction sequence 1.
2) (S)-4-Amino-5-oxopentanoate => 5-Aminolevulinate. Reaction R02272 (hemL), as in step 3 of reaction sequence 1.
3) 5-Aminolevulinate => Porphobilinogen. Reaction R00036 (HYN56_04795), as in step 4 of reaction sequence 1.
4) Porphobilinogen => Hydroxymethylbilane. Reaction R00084 (HYN56_04730), as in step 5 of reaction sequence 1.
5) Hydroxymethylbilane => Uroporphyrinogen III. Reaction R03165 (HYN56_02870, HYN56_04740), as in step 6 of reaction sequence 1.
6) Uroporphyrinogen III => Precorrin 2. 2 S-Adenosyl-L-methionine + Uroporphyrinogen III <=> 2 S-Adenosyl-L-homocysteine + Precorrin 2 (R03194, EC 2.1.1.107). Catalysed by uroporphyrin-III C-methyltransferase: cobA (HYN56_07800), cobA (HYN56_22715).
7) Precorrin 2 => Sirohydrochlorin. Precorrin 2 + NAD+ <=> Sirohydrochlorin + NADH + H+ (R03947, EC 1.3.1.76). Catalysed by precorrin-2 dehydrogenase: HYN56_07805.
8) Sirohydrochlorin => Siroheme. Reaction R02864. No gene is listed for this step.

Reaction sequence 13 (genes listed for only part of it):
1) L-Tryptophan => L-Formylkynurenine. L-Tryptophan + Oxygen <=> L-Formylkynurenine (R00678, EC 1.13.11.11). Catalysed by tryptophan 2,3-dioxygenase: HYN56_03635.
2) L-Formylkynurenine => L-Kynurenine. Reaction R01959. No gene is listed for this step.
3) L-Kynurenine => 3-Hydroxy-L-kynurenine. L-Kynurenine + Oxygen + NADPH + H+ <=> 3-Hydroxy-L-kynurenine + NADP+ + H2O (R01960, EC 1.14.13.9). Catalysed by kynurenine 3-monooxygenase: HYN56_02520.
4) 3-Hydroxy-L-kynurenine => 3-Hydroxyanthranilate. 3-Hydroxy-L-kynurenine + H2O <=> 3-Hydroxyanthranilate + L-Alanine (R02668, EC 3.7.1.3). Catalysed by kynureninase: kynU (HYN56_02575).
5) 3-Hydroxyanthranilate => 2-Amino-3-carboxymuconate semialdehyde. 3-Hydroxyanthranilate + Oxygen <=> 2-Amino-3-carboxymuconate semialdehyde (R02665, EC 1.13.11.6). Catalysed by 3-hydroxyanthranilate 3,4-dioxygenase: HYN56_06170.
6) 2-Amino-3-carboxymuconate semialdehyde => Quinolinate. Quinolinate + H2O <=> 2-Amino-3-carboxymuconate semialdehyde (R04293). Non-enzymatic.
7) Quinolinate => Nicotinate D-ribonucleotide. Reaction R03348 (nadC), as in step 3 of reaction sequence 3.
8) Nicotinate D-ribonucleotide => Deamino-NAD+. Reaction R03005 (HYN56_03705), as in step 4 of reaction sequence 3.
9) Deamino-NAD+ => NAD+. Reaction R00189 (nadE), as in step 5 of reaction sequence 3.

Reaction sequence 14 (genes listed for only part of it):
1) Sulfur-carrier protein => Adenylyl-[sulfur-carrier protein]. Reaction R07459. No gene is listed for this step.
2) Adenylyl-[sulfur-carrier protein] => Thiocarboxy-[sulfur-carrier protein]. Reaction R07461. No gene is listed for this step.
3) New starting compound: L-Tyrosine => Iminoglycine. L-Tyrosine + S-Adenosyl-L-methionine + Reduced acceptor <=> Iminoglycine + 4-Cresol + 5'-Deoxyadenosine + L-Methionine + Acceptor (R10246, EC 4.1.99.19). Catalysed by 2-iminoacetate synthase: thiH (HYN56_08355).
4) 1-Deoxy-D-xylulose 5-phosphate + Iminoglycine + Thiocarboxy-[sulfur-carrier protein] => 2-[(2R,5Z)-2-Carboxy-4-methylthiazol-5(2H)-ylidene]ethyl phosphate. 1-Deoxy-D-xylulose 5-phosphate + Iminoglycine + Thiocarboxy-[sulfur-carrier protein] <=> 2-[(2R,5Z)-2-Carboxy-4-methylthiazol-5(2H)-ylidene]ethyl phosphate + Sulfur-carrier protein + 2 H2O (R10247, EC 2.8.1.10). Catalysed by thiazole synthase: HYN56_08365.
5) 2-[(2R,5Z)-2-Carboxy-4-methylthiazol-5(2H)-ylidene]ethyl phosphate => 2-(2-Carboxy-4-methylthiazol-5-yl)ethyl phosphate. Reaction R09977. No gene is listed for this step.
6) New starting compound: Aminoimidazole ribotide => 4-Amino-2-methyl-5-(phosphooxymethyl)pyrimidine. Aminoimidazole ribotide + S-Adenosyl-L-methionine <=> 4-Amino-2-methyl-5-(phosphooxymethyl)pyrimidine + 5'-Deoxyadenosine + L-Methionine + Formate + CO (R03472, EC 4.1.99.17). Catalysed by phosphomethylpyrimidine synthase: HYN56_08385.
7) 4-Amino-2-methyl-5-(phosphooxymethyl)pyrimidine => 4-Amino-5-hydroxymethyl-2-methylpyrimidine diphosphate. ATP + 4-Amino-2-methyl-5-(phosphooxymethyl)pyrimidine <=> ADP + 4-Amino-5-hydroxymethyl-2-methylpyrimidine diphosphate (R04509, EC 2.7.4.7). Catalysed by hydroxymethylpyrimidine/phosphomethylpyrimidine kinase: HYN56_08375.
8) 4-Amino-5-hydroxymethyl-2-methylpyrimidine diphosphate + 2-(2-Carboxy-4-methylthiazol-5-yl)ethyl phosphate => Thiamin monophosphate. 4-Amino-5-hydroxymethyl-2-methylpyrimidine diphosphate + 2-(2-Carboxy-4-methylthiazol-5-yl)ethyl phosphate <=> Thiamin monophosphate + Diphosphate + CO2 (R10712, EC 2.5.1.3). Catalysed by thiamine-phosphate pyrophosphorylase: HYN56_08370, HYN56_08380.
9) Thiamin monophosphate => Thiamin diphosphate. ATP + Thiamin monophosphate <=> ADP + Thiamin diphosphate (R00617, EC 2.7.4.16). Catalysed by thiamine-monophosphate kinase: thiL (HYN56_03935).

Reaction sequence 15:
1) L-Glutamine => Carbamoyl phosphate. 2 ATP + L-Glutamine + HCO3- + H2O <=> 2 ADP + Orthophosphate + L-Glutamate + Carbamoyl phosphate (R00575, EC 6.3.5.5). Catalysed by carbamoyl-phosphate synthase large subunit: HYN56_00525; carbamoyl-phosphate synthase small subunit: HYN56_01915.
2) Carbamoyl phosphate => N-Carbamoyl-L-aspartate. Carbamoyl phosphate + L-Aspartate <=> Orthophosphate + N-Carbamoyl-L-aspartate (R01397, EC 2.1.3.2). Catalysed by aspartate carbamoyltransferase catalytic subunit: HYN56_21890.
3) N-Carbamoyl-L-aspartate => (S)-Dihydroorotate. (S)-Dihydroorotate + H2O <=> N-Carbamoyl-L-aspartate (R01993, EC 3.5.2.3). Catalysed by dihydroorotase: HYN56_02855, HYN56_13325.
4) (S)-Dihydroorotate => Orotate. (S)-Dihydroorotate + Quinone <=> Orotate + Hydroquinone (R01868, EC 1.3.5.2). Catalysed by dihydroorotate dehydrogenase: HYN56_12220.
5) Orotate + 5-Phospho-alpha-D-ribose 1-diphosphate => Orotidine 5'-phosphate. Orotidine 5'-phosphate + Diphosphate <=> Orotate + 5-Phospho-alpha-D-ribose 1-diphosphate (R01870, EC 2.4.2.10). Catalysed by orotate phosphoribosyltransferase: HYN56_14235.
6) Orotidine 5'-phosphate => UMP. Orotidine 5'-phosphate <=> UMP + CO2 (R00965, EC 4.1.1.23). Catalysed by orotidine-5'-phosphate decarboxylase: pyrF (HYN56_12735).

Reaction sequence 16 (genes listed for only part of it):
1) Malonyl-[acyl-carrier protein] => Malonyl-[acp] methyl ester. Reaction R09543. No gene is listed for this step.
2) Malonyl-[acp] methyl ester => 3-Ketoglutaryl-[acp] methyl ester. Malonyl-[acp] methyl ester + Malonyl-[acyl-carrier protein] <=> 3-Ketoglutaryl-[acp] methyl ester + CO2 + Acyl-carrier protein (R10115, EC 2.3.1.179, 2.3.1.41). Catalysed by 3-oxoacyl-[acyl-carrier-protein] synthase I: HYN56_05555, HYN56_05575, HYN56_05640; 3-oxoacyl-[acyl-carrier-protein] synthase II: fabF (HYN56_05840).
3) 3-Ketoglutaryl-[acp] methyl ester => 3-Hydroxyglutaryl-[acp] methyl ester. 3-Ketoglutaryl-[acp] methyl ester + NADPH + H+ <=> 3-Hydroxyglutaryl-[acp] methyl ester + NADP+ (R10116, EC 1.1.1.100). Catalysed by 3-oxoacyl-[acyl-carrier protein] reductase: HYN56_05645, HYN56_17250, fabG (HYN56_17700).
4) 3-Hydroxyglutaryl-[acp] methyl ester => Enoylglutaryl-[acp] methyl ester. 3-Hydroxyglutaryl-[acp] methyl ester <=> Enoylglutaryl-[acp] methyl ester + H2O (R10117, EC 4.2.1.59). Catalysed by 3-hydroxyacyl-[acyl-carrier-protein] dehydratase: HYN56_05515, HYN56_15530.
5) Enoylglutaryl-[acp] methyl ester => Glutaryl-[acp] methyl ester. Reaction R10118. No gene is listed for this step.
6) Glutaryl-[acp] methyl ester => 3-Ketopimeloyl-[acp] methyl ester. Glutaryl-[acp] methyl ester + Malonyl-[acyl-carrier protein] <=> 3-Ketopimeloyl-[acp] methyl ester + CO2 + Acyl-carrier protein (R10119, EC 2.3.1.179, 2.3.1.41). Catalysed by 3-oxoacyl-[acyl-carrier-protein] synthase I: HYN56_05555, HYN56_05575, HYN56_05640; 3-oxoacyl-[acyl-carrier-protein] synthase II: fabF.
7) 3-Ketopimeloyl-[acp] methyl ester => 3-Hydroxypimeloyl-[acp] methyl ester. 3-Ketopimeloyl-[acp] methyl ester + NADPH + H+ <=> 3-Hydroxypimeloyl-[acp] methyl ester + NADP+ (R10120, EC 1.1.1.100). Catalysed by 3-oxoacyl-[acyl-carrier protein] reductase: HYN56_05645, HYN56_17250, fabG.
8) 3-Hydroxypimeloyl-[acp] methyl ester => Enoylpimeloyl-[acp] methyl ester. 3-Hydroxypimeloyl-[acp] methyl ester <=> Enoylpimeloyl-[acp] methyl ester + H2O (R10121, EC 4.2.1.59). Catalysed by 3-hydroxyacyl-[acyl-carrier-protein] dehydratase: HYN56_05515, HYN56_15530.
9) Enoylpimeloyl-[acp] methyl ester => Pimeloyl-[acyl-carrier protein] methyl ester. Reaction R10122. No gene is listed for this step.
10) Pimeloyl-[acyl-carrier protein] methyl ester => Pimeloyl-[acyl-carrier protein]. Reaction R09725. No gene is listed for this step.

Reaction sequence 17 (genes listed for only part of it):
1) Tetrahydrofolate => 5,10-Methylenetetrahydrofolate. 5,10-Methylenetetrahydrofolate + Glycine + H2O <=> Tetrahydrofolate + L-Serine (R00945, EC 2.1.2.1). Catalysed by glycine hydroxymethyltransferase: glyA (HYN56_15000).
2) 5,10-Methylenetetrahydrofolate <=> 5,10-Methenyltetrahydrofolate. 5,10-Methylenetetrahydrofolate + NADP+ <=> 5,10-Methenyltetrahydrofolate + NADPH (R01220, EC 1.5.1.5). Catalysed by methylenetetrahydrofolate dehydrogenase (NADP+) / methenyltetrahydrofolate cyclohydrolase: HYN56_01235.
3) 5,10-Methenyltetrahydrofolate <=> 10-Formyltetrahydrofolate. 5,10-Methenyltetrahydrofolate + H2O <=> 10-Formyltetrahydrofolate + H+ (R01655, EC 3.5.4.9). Catalysed by methylenetetrahydrofolate dehydrogenase (NADP+) / methenyltetrahydrofolate cyclohydrolase: HYN56_01235.
4) 10-Formyltetrahydrofolate => Tetrahydrofolate. Reaction R00943. No gene is listed for this step.

Reaction sequence 18 (genes listed for only part of it):
1) Pimeloyl-[acyl-carrier protein] => 8-Amino-7-oxononanoate. Pimeloyl-[acyl-carrier protein] + L-Alanine <=> 8-Amino-7-oxononanoate + Acyl-carrier protein + CO2 (R10124, EC 2.3.1.47). Catalysed by 8-amino-7-oxononanoate synthase: HYN56_04040, HYN56_12000.
2) New starting compound: Pimeloyl-CoA => 8-Amino-7-oxononanoate. Pimeloyl-CoA + L-Alanine <=> 8-Amino-7-oxononanoate + CoA + CO2 (R03210, EC 2.3.1.47). Catalysed by 8-amino-7-oxononanoate synthase: HYN56_04040, HYN56_12000.
3) 8-Amino-7-oxononanoate => 7,8-Diaminononanoate. Reaction R03231. No gene is listed for this step.
4) 7,8-Diaminononanoate => Dethiobiotin. Reaction R03182. No gene is listed for this step.
5) Dethiobiotin => Biotin. Dethiobiotin + Sulfur donor + 2 S-Adenosyl-L-methionine + 2 e- + 2 H+ <=> Biotin + 2 L-Methionine + 2 5'-Deoxyadenosine (R01078, EC 2.8.1.6). Catalysed by biotin synthase: bioB (HYN56_03985).

Further reactions:
* 2-Methoxy-6-all-trans-polyprenyl-1,4-benzoquinol => 5-Methoxy-2-methyl-3-(all-trans-polyprenyl)benzene-1,4-diol. S-Adenosyl-L-methionine + 2-Methoxy-6-all-trans-polyprenyl-1,4-benzoquinol <=> S-Adenosyl-L-homocysteine + 5-Methoxy-2-methyl-3-(all-trans-polyprenyl)benzene-1,4-diol (R09737, EC 2.1.1.201). Catalysed by demethylmenaquinone methyltransferase / 2-methoxy-6-polyprenyl-1,4-benzoquinol methylase: HYN56_07610.
* Coproporphyrin III => Fe-coproporphyrin III. Fe-coproporphyrin III + 2 H+ <=> Coproporphyrin III + Fe2+ (R11329, EC 4.99.1.9). Catalysed by protoporphyrin/coproporphyrin ferrochelatase: HYN56_04715, HYN56_17100.
* Glycine => Iminoglycine. Glycine + Oxygen <=> Iminoglycine + Hydrogen peroxide (R07463, EC 1.4.3.19). Catalysed by glycine oxidase: HYN56_09710.
* D-Fructose 6-phosphate => D-Mannose 6-phosphate. D-Mannose 6-phosphate <=> D-Fructose 6-phosphate (R00772, EC 5.3.1.8). Catalysed by mannose-6-phosphate isomerase: HYN56_01380.
* UDP-glucose => UDP-glucuronate. UDP-glucose + H2O + 2 NAD+ <=> UDP-glucuronate + 2 NADH + 2 H+ (R00286, EC 1.1.1.22). Catalysed by UDPglucose 6-dehydrogenase: HYN56_01860, HYN56_22345.
* beta-D-Glucuronoside => D-Glucuronate. H2O + beta-D-Glucuronoside <=> D-Glucuronate + Alcohol (R01478, EC 3.2.1.31). Catalysed by beta-glucuronidase: HYN56_00840, HYN56_20695.
* 2-Oxo-3-hydroxy-4-phosphobutanoate <=> O-Phospho-4-hydroxy-L-threonine. O-Phospho-4-hydroxy-L-threonine + 2-Oxoglutarate <=> 2-Oxo-3-hydroxy-4-phosphobutanoate + L-Glutamate (R05085, EC 2.6.1.52). Catalysed by phosphoserine aminotransferase: HYN56_13395.
* 3-Amino-2-oxopropyl phosphate => Pyridoxine phosphate. 3-Amino-2-oxopropyl phosphate + 1-Deoxy-D-xylulose 5-phosphate <=> Pyridoxine phosphate + Orthophosphate + 2 H2O (R05838, EC 2.6.99.2). Catalysed by pyridoxine 5-phosphate synthase: HYN56_08895.
* Pyridoxine phosphate => Pyridoxal phosphate. Pyridoxine phosphate + Oxygen <=> Hydrogen peroxide + Pyridoxal phosphate (R00278, EC 1.4.3.5). Catalysed by pyridoxamine 5'-phosphate oxidase: pdxH (HYN56_21875).
* Thiamin monophosphate => Thiamine. Thiamin monophosphate + H2O <=> Thiamine + Orthophosphate (R02135, EC 3.1.3.1). Catalysed by alkaline phosphatase: HYN56_21610.
* Thiamine => Thiamin diphosphate. ATP + Thiamine <=> AMP + Thiamin diphosphate (R00619, EC 2.7.6.2). Catalysed by thiamine pyrophosphokinase: HYN56_12040.
* GTP => (8S)-3',8-Cyclo-7,8-dihydroguanosine 5'-triphosphate. GTP + S-Adenosyl-L-methionine + Reduced acceptor <=> (8S)-3',8-Cyclo-7,8-dihydroguanosine 5'-triphosphate + 5'-Deoxyadenosine + L-Methionine + Acceptor (R09394, EC 4.1.99.22). Catalysed by GTP 3',8-cyclase: moaA (HYN56_22690).
* Precursor Z => Molybdopterin. Precursor Z + 2 Thiocarboxy-[sulfur-carrier protein] <=> Molybdopterin + 2 Sulfur-carrier protein (R09395, EC 2.8.1.12). Catalysed by molybdopterin synthase catalytic subunit: HYN56_22700.
* Adenylated molybdopterin => Molybdoenzyme molybdenum cofactor. Adenylated molybdopterin + Molybdate <=> Molybdoenzyme molybdenum cofactor + AMP + H2O (R09735, EC 2.10.1.1). Catalysed by molybdopterin molybdotransferase: HYN56_22730.
* 3-Aminopropanal => beta-Alanine. 3-Aminopropanal + NAD+ + H2O <=> beta-Alanine + NADH + H+ (R00904, EC 1.2.1.3). Catalysed by aldehyde dehydrogenase (NAD+): HYN56_08515, HYN56_23060.
* Chorismate => 4-Amino-4-deoxychorismate. Chorismate + L-Glutamine <=> 4-Amino-4-deoxychorismate + L-Glutamate (R01716, EC 2.6.1.85). Catalysed by para-aminobenzoate synthetase component I: HYN56_11820.
* Phylloquinone => Phylloquinol. Phylloquinone + NADH + H+ <=> Phylloquinol + NAD+ (R03816, EC 1.6.5.2). Catalysed by NAD(P)H dehydrogenase (quinone): HYN56_16270, HYN56_21825, HYN56_22930.
* Heme => Heme O. Heme + H2O + trans,trans-Farnesyl diphosphate <=> Heme O + Diphosphate (R07411, EC 2.5.1.141). Catalysed by heme o synthase: cyoE (HYN56_08660).
* GTP => 7,8-Dihydroneopterin 3'-triphosphate. GTP + H2O <=> 7,8-Dihydroneopterin 3'-triphosphate + Formate (R00424, EC 3.5.4.16). Catalysed by GTP cyclohydrolase IA: HYN56_12480.
* 7,8-Dihydroneopterin 3'-triphosphate => 6-Pyruvoyltetrahydropterin. 7,8-Dihydroneopterin 3'-triphosphate <=> 6-Pyruvoyltetrahydropterin + Triphosphate (R04286, EC 4.2.3.12). Catalysed by 6-pyruvoyltetrahydropterin/6-carboxytetrahydropterin synthase: HYN56_01390, HYN56_03065.
* 4-Methyl-5-(2-phosphooxyethyl)thiazole + 4-Amino-5-hydroxymethyl-2-methylpyrimidine diphosphate => Thiamin monophosphate. 4-Amino-5-hydroxymethyl-2-methylpyrimidine diphosphate + 4-Methyl-5-(2-phosphooxyethyl)thiazole <=> Diphosphate + Thiamin monophosphate (R03223, EC 2.5.1.3). Catalysed by thiamine-phosphate pyrophosphorylase: HYN56_08370, HYN56_08380.
* Menaquinone => Menaquinol. Menaquinone + H+ + NADH <=> Menaquinol + NAD+ (R02964, EC 1.6.5.2). Catalysed by NAD(P)H dehydrogenase (quinone): HYN56_16270, HYN56_21825, HYN56_22930.
* NAD+ => NADP+. ATP + NAD+ <=> ADP + NADP+ (R00104, EC 2.7.1.23). Catalysed by NAD+ kinase: HYN56_08885.
* Dihydrofolate <=> Folate. Dihydrofolate + NAD+ <=> Folate + NADH + H+ (R02235, EC 1.5.1.3). Catalysed by dihydrofolate reductase: HYN56_07615.
* Folate => Tetrahydrofolate. Tetrahydrofolate + 2 NAD+ <=> Folate + 2 NADH + 2 H+ (R00937, EC 1.5.1.3). Catalysed by dihydrofolate reductase: HYN56_07615.
* Tetrahydrofolate <=> THF-L-glutamate. ATP + Tetrahydrofolate + L-Glutamate <=> ADP + Orthophosphate + THF-L-glutamate (R00942, EC 6.3.2.17). Catalysed by dihydrofolate synthase / folylpolyglutamate synthase: HYN56_02360.
* Folate => Tetrahydrofolate. Tetrahydrofolate + 2 NADP+ <=> Folate + 2 NADPH + 2 H+ (R00940, EC 1.5.1.3). Catalysed by dihydrofolate reductase: HYN56_07615.
* Dihydrofolate <=> Folate. Dihydrofolate + NADP+ <=> Folate + NADPH + H+ (R02236, EC 1.5.1.3). Catalysed by dihydrofolate reductase: HYN56_07615.
* 4-Amino-5-hydroxymethyl-2-methylpyrimidine => 4-Amino-2-methyl-5-(phosphooxymethyl)pyrimidine. ATP + 4-Amino-5-hydroxymethyl-2-methylpyrimidine <=> ADP + 4-Amino-2-methyl-5-(phosphooxymethyl)pyrimidine (R03471, EC 2.7.1.49). Catalysed by hydroxymethylpyrimidine/phosphomethylpyrimidine kinase: HYN56_08375.
* Enzyme N6-(dihydrolipoyl)lysine <=> Enzyme N6-(lipoyl)lysine. Enzyme N6-(dihydrolipoyl)lysine + NAD+ <=> Enzyme N6-(lipoyl)lysine + NADH + H+ (R07618, EC 1.8.1.4). Catalysed by dihydrolipoyl dehydrogenase: lpdA (HYN56_11800), lpdA (HYN56_22875).
* L-Methionine => S-Adenosyl-L-methionine. Orthophosphate + Diphosphate + S-Adenosyl-L-methionine <=> ATP + L-Methionine + H2O (R00177, EC 2.5.1.6). Catalysed by S-adenosylmethionine synthetase: HYN56_07710.
* Nicotinate => Nicotinate D-ribonucleotide. Nicotinate D-ribonucleotide + Diphosphate + ADP + Orthophosphate <=> Nicotinate + 5-Phospho-alpha-D-ribose 1-diphosphate + ATP + H2O + H+ (R01724, EC 6.3.4.21). Catalysed by nicotinate phosphoribosyltransferase: pncB (HYN56_13445).
* Cob(I)alamin => Cobamide coenzyme. ATP + Cob(I)alamin <=> Triphosphate + Cobamide coenzyme (R01492, EC 2.5.1.17). Catalysed by cob(I)alamin adenosyltransferase: HYN56_24720.
* 3-(4-Hydroxyphenyl)pyruvate => Homogentisate. 3-(4-Hydroxyphenyl)pyruvate + Oxygen <=> Homogentisate + CO2 (R02521, EC 1.13.11.27). Catalysed by 4-hydroxyphenylpyruvate dioxygenase: hppD (HYN56_03625).
* L-Cysteine => [Enzyme]-S-sulfanylcysteine. [Enzyme]-cysteine + L-Cysteine <=> [Enzyme]-S-sulfanylcysteine + L-Alanine (R07460, EC 2.8.1.7). Catalysed by cysteine desulfurase: HYN56_13750, HYN56_20720.
* 7,8-Dihydrobiopterin => Tetrahydrobiopterin. Tetrahydrobiopterin + NADP+ <=> 7,8-Dihydrobiopterin + NADPH + H+ (R11765, EC 1.5.1.3). Catalysed by dihydrofolate reductase: HYN56_07615.
* THF-polyglutamate <=> THF-polyglutamate. ATP + THF-polyglutamate(n) + L-Glutamate <=> ADP + Orthophosphate + THF-polyglutamate(n+1) (R04241, EC 6.3.2.17). Catalysed by dihydrofolate synthase / folylpolyglutamate synthase: HYN56_02360.

This pathway is Biosynthesis of cofactors - Flavobacterium crocinum.
KEGG pathway fcr01240
Class: Pathway map

Modules complete in this genome:
* Adenine ribonucleotide biosynthesis, IMP => ADP,ATP (M00049)
* Pyrimidine ribonucleotide biosynthesis, UMP => UDP/UTP,CDP/CTP (M00052)
* NAD biosynthesis, aspartate => quinolinate => NAD (M00115)
* Pantothenate biosynthesis, valine/L-aspartate => pantothenate (M00119)
* Coenzyme A biosynthesis, pantothenate => CoA (M00120)
* Heme biosynthesis, plants and bacteria, glutamate => heme (M00121)
* Lipoic acid biosynthesis, plants and bacteria, octanoyl-ACP => dihydrolipoyl-E2/H (M00881)
